Valine, leucine and isoleucine degradation in an organism or community that the file does not name
Subsystem of GFM_TBhypometabat3765_SEED_model (celawson87/reverseEcology), a genome-scale metabolic model of an organism or community that the file does not name. It holds 7 reactions and 17 genes.
The model file names no subsystems; reactions are grouped by the subsystem or pathway that their identifiers have in BiGG, VMH, KEGG or MetaCyc, so a group may be only a fragment of its pathway.

1. (S)-3-Hydroxyisobutyryl-CoA hydro-lyase (rxn02949_c0), EC 4.2.1.17
   Methacrylyl-CoA + H2O <=> (S)-3-Hydroxyisobutyryl-CoA  (cytosol_0)
   Genes: kb|g.250091.CDS.917 or kb|g.250091.CDS.481 or kb|g.250091.CDS.20 or kb|g.250091.CDS.1217 or kb|g.250091.CDS.885 or kb|g.250091.CDS.942 or kb|g.250091.CDS.1199 or kb|g.250091.CDS.356 or kb|g.250091.CDS.592

2. (2S,3S)-3-hydroxy-2-methylbutanoyl-CoA:NAD+ oxidoreductase (rxn02933_c0), EC 1.1.1.35
   2-methyl-3-hydroxy-butyryl-CoA + NAD <=> H+ + 2-Methylacetoacetyl-CoA + NADH  (cytosol_0)
   Genes: unknown gene and kb|g.250091.CDS.834

3. Propanoyl-CoA:acetyl-CoA C-acyltransferase (rxn00676_c0), EC 2.3.1.16
   Propionyl-CoA + Acetyl-CoA <=> 2-Methylacetoacetyl-CoA + CoA  (cytosol_0)
   Genes: kb|g.250091.CDS.1161 or kb|g.250091.CDS.1181 or kb|g.250091.CDS.1261 or kb|g.250091.CDS.825

4. (R)-2-Methyl-3-oxopropanoyl-CoA CoA-carbonylmutase (rxn00602_c0), EC 5.4.99.2
   L-methylmalonyl-CoA <=> Succinyl-CoA  (cytosol_0)
   Genes: kb|g.250091.CDS.1135

5. L-Alanine:3-oxopropanoate aminotransferase (rxn02925_c0), EC 2.6.1.18
   3-Oxo-2-methylpropanoate + L-Alanine <=> L-3-Amino-isobutyrate + Pyruvate  (cytosol_0)
   Genes: kb|g.250091.CDS.399

6. (2S,3S)-3-Hydroxy-2-methylbutanoyl-CoA hydro-liase (rxn02934_c0), EC 4.2.1.17
   2-methyl-3-hydroxy-butyryl-CoA <=> H2O + Tiglyl-CoA  (cytosol_0)
   Genes: kb|g.250091.CDS.917 or kb|g.250091.CDS.481 or kb|g.250091.CDS.20 or kb|g.250091.CDS.1217 or kb|g.250091.CDS.885 or kb|g.250091.CDS.942 or kb|g.250091.CDS.1199 or kb|g.250091.CDS.356 or kb|g.250091.CDS.592

7. (R)-2-Methyl-3-oxopropanoyl-CoA 2-epimerase (rxn01996_c0), EC 5.1.99.1
   L-methylmalonyl-CoA <=> D-methylmalonyl-CoA  (cytosol_0)
   Genes: kb|g.250091.CDS.829